Organism: Homo sapiens
Category: Metabolite Pathway / Metabolic

Description:
A triglyceride (TG, triacylglycerol, TAG, or triacylglyceride) is an ester derived from glycerol and three fatty acids. Triglycerides are the main constituents of body fat in humans and other animals, as well as vegetable fat. They are also present in the blood to enable the bidirectional transference of adipose fat and blood glucose from the liver, and are a major component of human skin oils. (Wikipedia) De novo biosynthesis of triglycerides is also known as the phosphatidic acid pathway, and it is mainly associated with the liver and adipose tissue. All membrane-localized enzymes are coloured dark green in the image. First, dihydroxyacetone phosphate (or glycerone phosphate) from glycolysis is used by the cytosolic enzyme glycerol-3-phosphate dehydrogenase [NAD(+)] to synthesize sn-glycerol 3-phosphate. Second, the mitochondrial outer membrane enzyme glycerol-3-phosphate acyltransferase esterifies an acyl-group to the sn-1 position of sn-glycerol 3-phosphate to form 1-acyl-sn-glycerol 3-phosphate (lysophosphatidic acid or LPA). The next three steps are localized to the endoplasmic reticulum membrane. The enzyme 1-acyl-sn-glycerol-3-phosphate acyltransferase converts LPA into phosphatidic acid (1,2-diacyl-sn-glycerol 3-phosphate) by esterifying an acyl-group to the sn-2 position of the glycerol backbone. Next, magnesium-dependent phosphatidate phosphatase catalyzes the conversion of phosphatidic acid into diacylglycerol. Last, the enzyme diacylglycerol O-acyltransferase synthesizes triacylglycerol from diacylglycerol and a fatty acyl-CoA.

Reactions and transport:
1. NADH + Dihydroxyacetone phosphate + Hydrogen Ion => NAD + Glycerol 3-phosphate; enzyme: Glycerol-3-phosphate dehydrogenase [NAD(+)], cytoplasmic (GPD1)
2. Eicosanoyl-CoA + Glycerol 3-phosphate => Coenzyme A + LPA(20:0/0:0); enzyme: Glycerol-3-phosphate acyltransferase 1, mitochondrial (GPAM)
3. LPA(20:0/0:0) + gamma-Linolenoyl-CoA => Coenzyme A + PA(20:0/18:3(6Z,9Z,12Z)); enzyme: 1-acyl-sn-glycerol-3-phosphate acyltransferase alpha (AGPAT1)
4. Water + PA(20:0/18:3(6Z,9Z,12Z)) => Phosphate + DG(20:0/18:3(6Z,9Z,12Z)/0:0); enzyme: Phosphatidate phosphatase LPIN1 (LPIN1)
5. Docosadienoyl-CoA + DG(20:0/18:3(6Z,9Z,12Z)/0:0) => Coenzyme A + TG(20:0/18:3(6Z,9Z,12Z)/22:2(13Z,16Z)); enzyme: Diacylglycerol O-acyltransferase 1 (DGAT1)

Linked pathways:
Glycolysis via Dihydroxyacetone phosphate

Proteins:
Glycerol-3-phosphate acyltransferase 1, mitochondrial (GPAM, Q9HCL2); Glycerol-3-phosphate dehydrogenase [NAD(+)], cytoplasmic (GPD1, P21695); 1-acyl-sn-glycerol-3-phosphate acyltransferase alpha (AGPAT1, Q99943); Diacylglycerol O-acyltransferase 1 (DGAT1, O75907); Phosphatidate phosphatase LPIN1 (LPIN1, Q14693)

Metabolites:
Coenzyme A; DG(20:0/18:3(6Z,9Z,12Z)/0:0); Dihydroxyacetone phosphate; Docosadienoyl-CoA; Eicosanoyl-CoA; Glycerol 3-phosphate; Hydrogen Ion; LPA(20:0/0:0); NAD; NADH; PA(20:0/18:3(6Z,9Z,12Z)); Phosphate; TG(20:0/18:3(6Z,9Z,12Z)/22:2(13Z,16Z)); Water; gamma-Linolenoyl-CoA

References:
PMID 18238778, PMID 21873652, PMID 16214399, PMID 8944226, PMID 24549054, PMID 7772607, PMID 14702039, PMID 17974005

Pathway: De Novo Triacylglycerol Biosynthesis TG(20:0/18:3(6Z,9Z,12Z)/22:2(13Z,16Z)) (SMP0019240, PW020115)